iCN718 strain model 470.2908: Pantothenate and CoA biosynthesis
Organism: Acinetobacter baumannii strain 470.2908
11 reactions and 10 genes.

1. Acetolactate synthase (ACLS), EC 2.2.1.6
   H+ + 2 Pyruvate => (S)-2-Acetolactate + CO2  (cytosol)
   Genes: ABAYE2836 or (ABAYE3239 and ABAYE3240)

2. 3-methyl-2-oxobutanoate hydroxymethyltransferase (MOHMT), EC 2.1.2.11
   3-Methyl-2-oxobutanoate + H2O + 5,10-Methylenetetrahydrofolate => 2-Dehydropantoate + 5,6,7,8-Tetrahydrofolate  (cytosol)
   Genes: ABAYE3175

3. 2-dehydropantoate 2-reductase (DPR), EC 1.1.1.169
   2-Dehydropantoate + H+ + NADPH => NADP+ + (R)-Pantoate  (cytosol)
   Genes: ABAYE3238

4. Pantoate---beta-alanine ligase (PBAL), EC 6.3.2.1
   Beta-Alanine + ATP C10H12N5O13P3 + (R)-Pantoate => AMP C10H12N5O7P + 2 H+ + (R)-Pantothenate + Diphosphate  (cytosol)
   Genes: ABAYE3174

5. Pantothenate kinase (PNTK), EC 2.7.1.33
   ATP C10H12N5O13P3 + (R)-Pantothenate => D-4'-Phosphopantothenate + ADP C10H12N5O10P2 + H+  (cytosol)
   Genes: ABAYE3016

6. Phosphopantothenate-cysteine ligase (PPNCL2), EC 6.3.2.5
   D-4'-Phosphopantothenate + CTP C9H12N3O14P3 + L-Cysteine => N-((R)-4-Phosphopantothenoyl)-L-cysteine + CMP C9H12N3O8P + H+ + Diphosphate  (cytosol)
   Genes: ABAYE0524

7. Phosphopantothenoylcysteine decarboxylase (PPCDC), EC 4.1.1.36
   N-((R)-4-Phosphopantothenoyl)-L-cysteine + H+ => CO2 + Pantetheine 4'-phosphate  (cytosol)
   Genes: ABAYE0524

8. Pantetheine-phosphate adenylyltransferase (PTPATi), EC 2.7.7.3
   ATP C10H12N5O13P3 + H+ + Pantetheine 4'-phosphate => Dephospho-CoA + Diphosphate  (cytosol)
   Genes: ABAYE2969

9. Dephospho-CoA kinase (DPCOAK), EC 2.7.1.24
   ATP C10H12N5O13P3 + Dephospho-CoA => ADP C10H12N5O10P2 + CoA + H+  (cytosol)
   Genes: ABAYE3447

10. ATP:pantothenoyl-L-cysteine 4'-phosphotransferase (APCPT), EC 2.7.1.33
   ATP C10H12N5O13P3 + N-Pantothenoylcysteine => N-((R)-4-Phosphopantothenoyl)-L-cysteine + ADP C10H12N5O10P2 + H+  (cytosol)
   Genes: ABAYE3016

11. ATP:pantetheine 4'-phosphotransferase (APNPT), EC 2.7.1.33, 2.7.1.34
   ATP C10H12N5O13P3 + Pantetheine => ADP C10H12N5O10P2 + H+ + Pantetheine 4'-phosphate  (cytosol)
   Genes: ABAYE3016

Genes: ABAYE2836, ABAYE3239, ABAYE3240, ABAYE3175, ABAYE3238, ABAYE3174, ABAYE3016, ABAYE0524, ABAYE2969, ABAYE3447